One subsystem of Oscillatoria-nigro-viridis (paromita98/RECONSTRUCTION-OF-GENOME-SCALE-METABOLIC-MODEL), a genome-scale metabolic model of an organism or community that the file does not name: 7 reactions and 4 genes.

- Formaldehyde + 3-Methyl-2-oxobutanoate → 2-Dehydropantoate in the cytosol. 2-dehydropantoate formaldehyde-lyase (3-methyl-2-oxobutanoate-forming) (EC 2.1.2.11), encoded by NC_019729_1_6946979_6946179.
- H2O + 5-10-Methylenetetrahydrofolate + 3-Methyl-2-oxobutanoate ⇌ Tetrahydrofolate + 2-Dehydropantoate in the cytosol. 5,10-Methylenetetrahydrofolate:3-methyl-2-oxobutanoate hydroxymethyltransferase (EC 2.1.2.11), encoded by NC_019729_1_6946979_6946179.
- NADP + Pantoate ⇌ H+ + NADPH + 2-Dehydropantoate in the cytosol. (R)-Pantoate:NADP+ 2-oxidoreductase (EC 1.1.1.169), encoded by NC_019729_1_6553525_6554406.
- ATP + beta-Alanine + Pantoate → PPi + 2 H+ + AMP + PAN in the cytosol. (R)-Pantoate:beta-alanine ligase (AMP-forming) (EC 6.3.2.1), encoded by NC_019729_1_2600963_2599362.
- ATP + PAN → H+ + ADP + 4-phosphopantothenate in the cytosol. ATP:pantothenate 4'-phosphotransferase (EC 2.7.1.33), encoded by NC_019729_1_3474971_3474168.
- ATP + Pantetheine → H+ + ADP + Phosphopantetheine in the cytosol. ATP:pantothenate 4'-phosphotransferase (EC 2.7.1.33), encoded by NC_019729_1_3474971_3474168.
- ATP + N-Pantothenoylcysteine → H+ + ADP + (R)-4'-Phosphopantothenoyl-L-cysteine in the cytosol. ATP:pantothenate 4'-phosphotransferase (EC 2.7.1.33), encoded by NC_019729_1_3474971_3474168.

Genes: NC_019729_1_6946979_6946179, NC_019729_1_6553525_6554406, NC_019729_1_2600963_2599362, NC_019729_1_3474971_3474168

Subsystem: phosphopantothenate biosynthesis I